Starch and sucrose metabolism in Enterococcus casseliflavus EC10
Subsystem of AGORA2 Enterococcus casseliflavus EC10, a genome-scale metabolic model of Enterococcus casseliflavus EC10, version 2.01. It holds 16 reactions and 49 genes.

1. 1,4-beta-D-Glucan glucohydrolase (BGLA), EC 3.2.1.21
   cellobiose + H2O → 2 D-glucose  (cytosol)
   Genes: WP_005228066.1 or WP_005229101.1 or ECAG_RS09860 or ECAG_RS09885 or ECAG_RS04455 or WP_005227178.1 or WP_005231347.1 or ECAG_RS01915 or ECAG_RS06040 or ECAG_RS09865 or ECAG_RS06945 or ECAG_RS12080 or ECAG_RS07890 or ECAG_RS05815 or WP_010747779.1 or ECAG_RS00355 or ECAG_RS10660 or ECAG_RS07870

2. D Glucose 1 phosphate D glucose 1 phosphate 6 phosphotransferase (G1PPT)
   2 D-Glucose 1-phosphate + H+ ⇌ Alpha-D-Glucose 1,6-bisphosphate + D-glucose  (cytosol)
   Genes: WP_005229911.1

3. beta-glucosidase (methyl-alpha-D-glucoside) (MADGBG), EC 3.2.1.21
   H2O + alpha-Methyl-D-glucoside ⇌ D-glucose + methanol  (cytosol)
   Genes: WP_010747779.1 or ECAG_RS12080 or ECAG_RS07890 or ECAG_RS05815 or ECAG_RS10660 or ECAG_RS07870 or ECAG_RS00355 or ECAG_RS06945 or ECAG_RS01915 or ECAG_RS06040 or WP_005227178.1 or ECAG_RS04455 or WP_005231347.1 or ECAG_RS09865 or WP_005229101.1 or ECAG_RS09860 or WP_005228066.1 or ECAG_RS09885

4. beta-glucosidase (MBDGBG), EC 3.2.1.21
   H2O + beta-Methylglucoside ⇌ D-glucose + methanol  (cytosol)
   Genes: ECAG_RS09885 or WP_005229101.1 or ECAG_RS09860 or WP_005228066.1 or ECAG_RS09865 or ECAG_RS01915 or ECAG_RS06040 or WP_005227178.1 or ECAG_RS04455 or WP_005231347.1 or ECAG_RS06945 or ECAG_RS10660 or ECAG_RS07870 or ECAG_RS00355 or WP_010747779.1 or ECAG_RS12080 or ECAG_RS05815 or ECAG_RS07890

5. Maltose phosphorylase (MLTP4), EC 2.4.1.8
   Maltose + phosphate ⇌ beta D-Glucose 1-phosphate + D-glucose  (cytosol)
   Genes: (ECAG_RS10780 or ECAG_RS09360 or ECAG_RS10760) and (WP_005227846.1 or ECAG_RS10760 or ECAG_RS09360 or ECAG_RS10780 or WP_005228473.1)

6. alpha,alpha-Trehalose:orthophosphate beta-D-glucosyltransferase (TREGLUDR2), EC 2.4.1.64
   phosphate + Trehalose ⇌ beta D-Glucose 1-phosphate + D-glucose  (cytosol)
   Genes: (ECAG_RS10780 or WP_005228473.1 or ECAG_RS10760 or WP_005227846.1 or ECAG_RS09360) and (ECAG_RS10780 or ECAG_RS10760 or ECAG_RS09360)

7. Sucrose:sucrose 1F-beta-D-fructosyltransferase (S1FBFRCTSLT)
   2 Sucrose ⇌ 1F-beta-D-Fructosylsucrose + D-glucose  (cytosol)
   Genes: P0G38_RS03515 or ECAG_RS10950

8. beta-fructofuranosidase (FFSD), EC 3.2.1.26
   H2O + Sucrose 6-phosphate → D-Fructose + D-Glucose 6-phosphate  (cytosol)
   Genes: ECAG_RS15320 or ECAG_RS01690

9. trehalose 6-phosphate:phosphate b-D-glucosyltransferase (TRE6PPGT), EC 2.4.1.216
   phosphate + alpha,alpha-Trehalose 6-phosphate ⇌ D-Glucose 1-phosphate + D-Glucose 6-phosphate  (cytosol)
   Genes: ECAG_RS08410

10. 3 phospho D glyceroyl phosphate alpha D glucose 1 phosphate 6 phosphotransferase (G16BPSi)
   3-Phospho-D-glyceroyl phosphate + D-Glucose 1-phosphate → 3-Phospho-D-glycerate + Alpha-D-Glucose 1,6-bisphosphate  (cytosol)
   Genes: pfkA or ECAG_RS12250

11. glycogen synthase (ADPGlc) (GLCS1), EC 2.4.1.21
   ADP alpha-D-glucoside(2-) → ADP + Glycogen + H+  (cytosol)
   Genes: ECAG_RS13415

12. glycogen phosphorylase (GLCP)
   Glycogen + phosphate → D-Glucose 1-phosphate  (cytosol)
   Genes: WP_005231919.1 or ECAG_RS13420

13. Alpha-Glucosidase (MALT), EC 3.2.1.20
   H2O + Maltose → 2 D-glucose  (cytosol)
   Genes: WP_005225264.1 or ECAG_RS09855 or WP_034869060.1 or ECAG_RS01905 or WP_005225512.1 or ECAG_RS00715

14. maltose-6-phosphate hydrolase (MALT6PH), EC 3.2.1.122
   H2O + Maltose 6-phosphate → D-Glucose 6-phosphate + D-glucose  (cytosol)
   Genes: WP_005227470.1 or ECAG_RS05950 or ECAG_RS09385 or ECAG_RS13940

15. maltose O-acetyltransferase (MALTATr), EC 2.3.1.79
   Acetyl-CoA + Maltose ⇌ Acetyl-maltose + CoA  (cytosol)
   Genes: ECAG_RS14460 or ECAG_RS11305 or ECAG_RS06810 or P0G38_RS15375

16. Alpha, Alpha-Trehalase (TREH), EC 3.2.1.28
   H2O + Trehalose → 2 D-glucose  (cytosol)
   Genes: WP_005228469.1

Genes: WP_005228066.1, WP_005229101.1, ECAG_RS09860, ECAG_RS09885, ECAG_RS04455, WP_005227178.1, WP_005231347.1, ECAG_RS01915, ECAG_RS06040, ECAG_RS09865, ECAG_RS06945, ECAG_RS12080, ECAG_RS07890, ECAG_RS05815, WP_010747779.1, ECAG_RS00355, ECAG_RS10660, ECAG_RS07870, ECAG_RS15320, ECAG_RS01690, pfkA, ECAG_RS12250, WP_005229911.1, WP_005231919.1, ECAG_RS13420, ECAG_RS13415, WP_005225264.1, ECAG_RS09855, WP_034869060.1, ECAG_RS01905, WP_005225512.1, ECAG_RS00715, WP_005227470.1, ECAG_RS05950, ECAG_RS09385, ECAG_RS13940, ECAG_RS14460, ECAG_RS11305, ECAG_RS06810, P0G38_RS15375, ECAG_RS10780, ECAG_RS09360, ECAG_RS10760, WP_005227846.1, WP_005228473.1, P0G38_RS03515, ECAG_RS10950, ECAG_RS08410, WP_005228469.1